AGORA2 Campylobacter coli 67 8: Phenylalanine metabolism
Organism: Campylobacter coli 67 8
11 reactions and 12 genes.

- D-Erythrose 4-phosphate + H2O + Phosphoenolpyruvate -> 2-Dehydro-3-deoxy-D-arabino-heptonate 7-phosphate + phosphate in the cytosol. 3-deoxy-D-arabino-heptulosonate 7-phosphate synthetase (EC 4.1.2.15), encoded by CCO7_RS03885 and unknown genes. MetaNetX MNXR1486.
- 2-Dehydro-3-deoxy-D-arabino-heptonate 7-phosphate -> 3-Dehydroquinate + phosphate in the cytosol. 3-dehydroquinate synthase (EC 4.2.3.4), no gene assigned. MetaNetX MNXR1594.
- 3-Dehydroquinate -> 3-Dehydroshikimate + H2O in the cytosol. 3-dehydroquinate dehydratase, irreversible (EC 4.2.1.10), encoded by CCO7_RS01930 or WP_002823989.1. MetaNetX MNXR55233.
- 3-Dehydroshikimate + H+ + NADPH <-> NADP+ + Shikimate in the cytosol. shikimate dehydrogenase (EC 1.1.1.25), encoded by CCO7_RS04750 or WP_002823678.1. MetaNetX MNXR55917.
- ATP + Shikimate -> ADP + H+ + Shikimate 5-phosphate in the cytosol. shikimate kinase (EC 2.7.1.71), encoded by CCO7_RS04840 or FOC43_RS05530. MetaNetX MNXR4842.
- Phosphoenolpyruvate + Shikimate 5-phosphate <-> 5-O-(1-Carboxyvinyl)-3-phosphoshikimate + phosphate in the cytosol. 3-phosphoshikimate 1-carboxyvinyltransferase (EC 2.5.1.19), no gene assigned. MetaNetX MNXR4464.
- 5-O-(1-Carboxyvinyl)-3-phosphoshikimate -> chorismate + phosphate in the cytosol. chorismate synthase (EC 4.2.3.5), encoded by CCO7_RS01310 or WP_002811154.1. MetaNetX MNXR1160.
- chorismate -> Prephenate in the cytosol. chorismate mutase (EC 5.4.99.5), encoded by pheA. MetaNetX MNXR1159.
- L-Arogenate + Oxaloacetate <-> L-aspartate + Prephenate in the cytosol. L-arogenate:2-oxoglutarate aminotransferase (EC 2.6.1.57), encoded by CCO7_RS05915. MetaNetX MNXR8691.
- H+ + Prephenate -> CO2 + H2O + keto-phenylpyruvate in the cytosol. prephenate dehydratase (EC 4.2.1.51), encoded by CCO7_RS05920. MetaNetX MNXR4404.
- 2-Oxoglutarate + L-phenylalanine <-> L-glutamate + keto-phenylpyruvate in the cytosol. Phenylalanine Transaminase (EC 2.6.1.1, 2.6.1.42, 2.6.1.5, 2.6.1.57, 2.6.1.58, 2.6.1.9), encoded by CCO7_RS05915 and CCO7_RS05915. Rhea 25155; KEGG R00694; MetaNetX MNXR102631.